One subsystem of SRR9206426.asm1 (Gibbons-Lab/2021_microbiome_course_data), a genome-scale metabolic model of an organism or community that the file does not name: 7 reactions and 3 genes.
The model file names no subsystems; reactions are grouped by the subsystem or pathway that their identifiers have in BiGG, VMH, KEGG or MetaCyc, so a group may be only a fragment of its pathway.

1. Cadaverine aminotranferase
   1,5-Diaminopentane + 2-Oxoglutarate -> L-Glutamate + H2O + H+ + Piperideine  (cytosol)
   MetaNetX MNXR97139

2. 5-aminopentanoate:2-oxoglutarate aminotransferase, EC 2.6.1.48
   5-Aminopentanoate + 2-Oxoglutarate <-> L-Glutamate + 5-Oxopentanoate  (cytosol)
   Genes: k141_47_44
   Rhea 10212, 10213; KEGG R02274; MetaNetX MNXR95904

3. Glutarate-semialdehyde:NAD+ oxidoreductase, EC 1.2.1.20
   H2O + Nicotinamide adenine dinucleotide + 5-Oxopentanoate <-> Glutarate + 2 H+ + Nicotinamide adenine dinucleotide - reduced  (cytosol)
   Rhea 12064, 12065; KEGG R02401; MetaNetX MNXR102248

4. Glutaryl-CoA synthetase, EC 6.2.1.6
   ATP + Coenzyme A + Glutarate -> ADP + Glutaryl-CoA mitochondria + Phosphate  (cytosol)
   Genes: k141_26_189
   Rhea 14169, 14170; KEGG R02402; MetaNetX MNXR100212

5. Glutaryl CoAdihydrolipoamide S succinyltransferase, EC 2.3.1.61
   S-Glutaryldihydrolipoamide + Coenzyme A <-> Dihydrolipoamide + Glutaryl-CoA mitochondria  (cytosol)
   Genes: k141_49_274
   MetaNetX MNXR100213

6. Piperideine dehydrogenase, EC 1.5.1
   2 H2O + Nicotinamide adenine dinucleotide + Piperideine -> 5-Aminopentanoate + H+ + Nicotinamide adenine dinucleotide - reduced  (cytosol)
   MetaNetX MNXR103138

7. 2 Oxoadipatelipoamde 2 oxidoreductase decarboxylating and acceptor succinylating, EC 1.2.4.2
   2 Oxoadipate + H+ + Lipoamide -> S-Glutaryldihydrolipoamide + CO2  (cytosol)
   Genes: k141_49_274
   MetaNetX MNXR102246

Subsystem: Lysine metabolism